One subsystem of Model Exported from COBRA Toolbox (arendma/COMMIT), a genome-scale metabolic model of Chlamydomonas reinhardtii: 19 reactions and 12 genes.

1. (3R)-3-Hydroxybutanoyl-CoA hydro-lyase, EC 4.2.1.55
   (R)-3-Hydroxybutanoyl-CoA <-> Crotonoyl-CoA + H2O  (cytosol)
   Genes: Cre02.g091850.t1.2

2. butanoyl-CoA:(acceptor) 2,3-oxidoreductase
   Butanoyl-CoA + NAD+ <-> Crotonoyl-CoA + H+ + NADH  (cytosol)
   Genes: Cre06.g296400.t1.2

3. 3-Hydroxybutanoyl-CoA hydro-lyase
   (S)-3-Hydroxybutanoyl-CoA <-> Crotonoyl-CoA + H2O  (cytosol)
   Genes: Cre16.g695050.t1.2 or Cre02.g091850.t1.2

4. 3-Hydroxybutanoate:NAD+ oxidoreductase, mitochondria
   (R)-3-Hydroxybutanoate + NAD+ <-> Acetoacetate + H+ + NADH  (mitochondria)
   Genes: Cre07.g352450.t1.2

5. 3-Hydroxybutanoate:NAD+ oxidoreductase, glyoxysome, EC 1.1.1.30
   (R)-3-Hydroxybutanoate + NAD+ <-> Acetoacetate + H+ + NADH  (glyoxysome)
   Genes: Cre07.g352450.t1.2

6. 2-Acetolactate pyruvate-lyase (carboxylating), chloroplast, EC 2.2.1.6
   2-(alpha-Hydroxyethyl)thiamine diphosphate + Pyruvate -> (S)-2-Acetolactate + Thiamine diphosphate  (chloroplast)
   Genes: Cre01.g055453.t1.1 and Cre09.g386758.t1.1

7. 2-Acetolactate pyruvate-lyase (carboxylating), mitochondria, EC 2.2.1.6
   2-(alpha-Hydroxyethyl)thiamine diphosphate + Pyruvate -> (S)-2-Acetolactate + Thiamine diphosphate  (mitochondria)
   Genes: Cre01.g055453.t1.1 and Cre09.g386758.t1.1

8. butanal:NAD+ oxidoreductase (CoA-acylating)
   Butanal + CoA + NAD+ -> Butanoyl-CoA + H+ + NADH  (cytosol)
   Genes: Cre17.g746997.t1.1

9. butanoyl-CoA:acetate CoA transferase
   Acetate + Butanoyl-CoA <-> Acetyl-CoA + Butyrate (n-C4:0)  (cytosol)

10. butanal:NAD+ oxidoreductase (CoA-acylating), chloroplast, EC 1.2.1.10, 1.2.1.57, 1.2.1.87
   Butanal + CoA + NAD+ -> Butanoyl-CoA + H+ + NADH  (chloroplast)
   Genes: Cre17.g746997.t1.1

11. butanol synthase, EC 1.1.1, 1.1.1.-
   Butanal + H+ + NADH -> 1-Butanol + NAD+  (cytosol)
   Genes: Cre09.g398252.t1.1

12. butanol synthase (NADPH), EC 1.1.1, 1.1.1.-, 1.1.1.1
   Butanal + H+ + NADPH -> 1-Butanol + NADP+  (cytosol)
   Genes: Cre09.g398252.t1.1

13. succinate-semialdehyde:NAD+ oxidoreductase, chloroplast, EC 1.2.1.16, 1.2.1.24
   H2O + NAD+ + Succinic semialdehyde -> 2 H+ + NADH + Succinate  (chloroplast)
   Genes: Cre08.g381702.t1.1

14. succinate-semialdehyde:NAD+ oxidoreductase, mitochondria
   H2O + NAD+ + Succinic semialdehyde -> 2 H+ + NADH + Succinate  (mitochondria)
   Genes: Cre08.g381702.t1.1

15. 3-Hydroxybutanoyl-CoA hydro-lyase, mitochondria
   (S)-3-Hydroxybutanoyl-CoA <-> Crotonoyl-CoA + H2O  (mitochondria)
   Genes: Cre10.g463150.t1.1 or Cre16.g695050.t1.2 or Cre03.g190850.t1.2

16. 3-Hydroxybutanoyl-CoA:NADP+ oxidoreductase, EC 1.1.1.157, 1.1.1.35
   Acetoacetyl-CoA + H+ + NADPH <-> (S)-3-Hydroxybutanoyl-CoA + NADP+  (cytosol)
   Genes: Cre12.g534350.t1.2

17. 3-Hydroxybutanoyl-CoA:NAD+ oxidoreductase
   (S)-3-Hydroxybutanoyl-CoA + NAD+ -> Acetoacetyl-CoA + H+ + NADH  (cytosol)
   Genes: Cre16.g695050.t1.2

18. 3-Hydroxybutanoyl-CoA:NADP+ oxidoreductase, mitochondria, EC 1.1.1.157, 1.1.1.35
   Acetoacetyl-CoA + H+ + NADPH <-> (S)-3-Hydroxybutanoyl-CoA + NADP+  (mitochondria)
   Genes: Cre12.g534350.t1.2

19. 3-Hydroxybutanoyl-CoA:NAD+ oxidoreductase, mitochondria
   (S)-3-Hydroxybutanoyl-CoA + NAD+ -> Acetoacetyl-CoA + H+ + NADH  (mitochondria)
   Genes: Cre16.g695050.t1.2 or Cre03.g190850.t1.2

Genes: Cre06.g296400.t1.2, Cre16.g695050.t1.2, Cre02.g091850.t1.2, Cre10.g463150.t1.1, Cre03.g190850.t1.2, Cre12.g534350.t1.2, Cre07.g352450.t1.2, Cre01.g055453.t1.1, Cre09.g386758.t1.1, Cre17.g746997.t1.1, Cre09.g398252.t1.1, Cre08.g381702.t1.1

Subsystem: Butanoate metabolism